GCF_009874205.1 (pascalaldo/bigg_models_data): Threonine and Lysine Metabolism
Organism: an organism or community that the file does not name
13 reactions and 19 genes.
The model file names no subsystems; reactions are grouped by the subsystem or pathway that their identifiers have in BiGG, VMH, KEGG or MetaCyc, so a group may be only a fragment of its pathway.

reaction | equation | compartment | EC | gene rule | PMID
Aspartate kinase | L-Aspartate + ATP <=> 4-Phospho-L-aspartate + ADP | cytosol | 2.7.2.4 | CLOINNGCF_009874205_00665 or CLOINNGCF_009874205_03340 or CLOINNGCF_009874205_10370 or CLOINNGCF_009874205_10655 | -
Aspartate-semialdehyde dehydrogenase | L-Aspartate 4-semialdehyde + NADP+ + Phosphate <=> 4-Phospho-L-aspartate + H+ + NADPH | cytosol | 1.2.1.11 | CLOINNGCF_009874205_10375 | -
Homoserine dehydrogenase (NADPH) | L-Homoserine + NADP+ <=> L-Aspartate 4-semialdehyde + H+ + NADPH | cytosol | 1.1.1.3 | CLOINNGCF_009874205_10365 | -
Dihydrodipicolinate synthase | L-Aspartate 4-semialdehyde + Pyruvate => 2,3-Dihydrodipicolinate + 2 H2O + H+ | cytosol | - | CLOINNGCF_009874205_00655 or CLOINNGCF_009874205_05160 or CLOINNGCF_009874205_09830 | -
Dihydrodipicolinate reductase (NADPH) | 2,3-Dihydrodipicolinate + H+ + NADPH => NADP+ + 2,3,4,5-Tetrahydrodipicolinate | cytosol | 1.3.1.26 | CLOINNGCF_009874205_00650 | -
Tetrahydrodipicolinate succinylase | H2O + Succinyl-CoA + 2,3,4,5-Tetrahydrodipicolinate => CoA + N-Succinyl-2-L-amino-6-oxoheptanedioate | cytosol | 2.3.1.117 | CLOINNGCF_009874205_00645 | -
Succinyldiaminopimelate transaminase | 2-Oxoglutarate + N-Succinyl-LL-2,6-diaminoheptanedioate <=> L-Glutamate + N-Succinyl-2-L-amino-6-oxoheptanedioate | cytosol | 2.6.1.17 | CLOINNGCF_009874205_18900 or CLOINNGCF_009874205_21680 | -
Homoserine kinase | ATP + L-Homoserine => ADP + H+ + O-Phospho-L-homoserine | cytosol | 2.7.1.39 | CLOINNGCF_009874205_10355 | -
Threonine synthase | H2O + O-Phospho-L-homoserine => Phosphate + L-Threonine | cytosol | 4.2.3.1 | CLOINNGCF_009874205_10360 | -
Threonine aldolase | L-Threonine => Acetaldehyde + Glycine | cytosol | 4.1.2.48, 4.1.2.5 | CLOINNGCF_009874205_21760 | -
Succinyl-diaminopimelate desuccinylase | H2O + N-Succinyl-LL-2,6-diaminoheptanedioate => LL-2,6-Diaminoheptanedioate + Succinate | cytosol | 3.5.1.18 | CLOINNGCF_009874205_05105 | -
Diaminopimelate epimerase | LL-2,6-Diaminoheptanedioate <=> Meso-2,6-Diaminoheptanedioate | cytosol | 5.1.1.7 | CLOINNGCF_009874205_00660 | -
Diaminopimelate decarboxylase | Meso-2,6-Diaminoheptanedioate + H+ => CO2 + L-Lysine | cytosol | 4.1.1.20 | CLOINNGCF_009874205_00670 | -

Genes: CLOINNGCF_009874205_10375, CLOINNGCF_009874205_00665, CLOINNGCF_009874205_03340, CLOINNGCF_009874205_10370, CLOINNGCF_009874205_10655, CLOINNGCF_009874205_00670, CLOINNGCF_009874205_00660, CLOINNGCF_009874205_00650, CLOINNGCF_009874205_00655, CLOINNGCF_009874205_05160, CLOINNGCF_009874205_09830, CLOINNGCF_009874205_10365, CLOINNGCF_009874205_10355, CLOINNGCF_009874205_05105, CLOINNGCF_009874205_18900, CLOINNGCF_009874205_21680, CLOINNGCF_009874205_00645, CLOINNGCF_009874205_21760, CLOINNGCF_009874205_10360